Glycine and Serine Metabolism in an organism or community that the file does not name
Subsystem of GCF_001421965 (apachecolab/GEM-Generation-Pipeline), a genome-scale metabolic model of an organism or community that the file does not name. It holds 12 reactions and 14 genes.
The model file names no subsystems; reactions are grouped by the subsystem or pathway that their identifiers have in BiGG, VMH, KEGG or MetaCyc, so a group may be only a fragment of its pathway.

1. (S)-alpha-hydroxyglutarate dehydrogenase, EC 1.1.1.272, 1.1.1.399
   (S)-2-Hydroxyglutarate + NAD+ <-> 2-Oxoglutarate + H+ + NADH  (cytosol)
   Genes: WP_055996383.1

2. D-serine dehydrogenase
   NADP+ + D-Serine <-> 2-Aminomalonate semialdehyde + H+ + NADPH  (cytosol)
   Genes: WP_056002962.1

3. L-serine dehydrogenase, EC 1.1.1.276
   NADP+ + L-Serine <-> 2-Aminomalonate semialdehyde + H+ + NADPH  (cytosol)
   Genes: WP_055994308.1 or WP_056002962.1

4. Homoserine dehydrogenase  NADH   irreversible, EC 1.1.1.3
   L-Aspartate 4-semialdehyde + H+ + NADH -> L-Homoserine + NAD+  (cytosol)
   Genes: WP_056002264.1

5. Phosphoglycerate dehydrogenase, EC 1.1.1.95
   3-Phospho-D-glycerate + NAD+ -> 3-Phosphohydroxypyruvate + H+ + NADH  (cytosol)
   Genes: WP_055998698.1

6. Phosphoserine transaminase, EC 2.6.1.52
   3-Phosphohydroxypyruvate + L-Glutamate -> 2-Oxoglutarate + O-Phospho-L-serine  (cytosol)
   Genes: WP_055998700.1

7. Phosphoserine phosphatase (L-serine), EC 3.1.3.3
   H2O + O-Phospho-L-serine -> Phosphate + L-Serine  (cytosol)
   Genes: WP_055997007.1 or (WP_055997007.1 and WP_056001481.1)

8. Glycine hydroxymethyltransferase, reversible, EC 2.1.2.1
   L-Serine + 5,6,7,8-Tetrahydrofolate <-> Glycine + H2O + 5,10-Methylenetetrahydrofolate  (cytosol)
   Genes: WP_056002231.1

9. Glycine C-acetyltransferase, EC 2.3.1.29, 2.3.1.37
   Acetyl-CoA + Glycine <-> L-2-Amino-3-oxobutanoate + CoA  (cytosol)
   Genes: WP_082449724.1

10. L-serine deaminase, EC 4.3.1.15, 4.3.1.17, 4.3.1.19
   L-Serine -> Ammonium + Pyruvate  (cytosol)
   Genes: WP_055995620.1 or WP_082449872.1 or WP_235531598.1

11. Sarcosine oxidase, EC 1.5.3.1
   H2O + O2 + Sarcosine -> Formaldehyde + Glycine + Hydrogen peroxide  (cytosol)

12. D-serine deaminase, EC 4.3.1.18
   D-Serine -> Ammonium + Pyruvate  (cytosol)
   Genes: WP_055996473.1

Genes: WP_055996383.1, WP_056002962.1, WP_056002231.1, WP_082449724.1, WP_056002264.1, WP_055994308.1, WP_055998698.1, WP_055998700.1, WP_055997007.1, WP_056001481.1, WP_055996473.1, WP_055995620.1, WP_082449872.1, WP_235531598.1